Fructose and mannose metabolism in Atopobium parvulum (metagenomic species pangenome msp_1191c)
Subsystem of Gut microbiome atlas model msp_1191c, a genome-scale metabolic model of Atopobium parvulum (metagenomic species pangenome msp_1191c). It holds 5 reactions.
The model file names no subsystems; reactions are grouped by the subsystem or pathway that their identifiers have in BiGG, VMH, KEGG or MetaCyc, so a group may be only a fragment of its pathway.

1. Protein-N(pai)-phosphohistidine:sugar N(pai)-phosphotransferase, EC 2.7.1.69
   H+ + D-Mannose + Protein N-pros-phosphohistidine => D-mannose-6-phosphate + Protein histidine  (cytosol)

2. D-Mannose 6-phosphate 1,6-phosphomutase, EC 5.4.2.8
   D-mannose-6-phosphate <=> D-Mannose1-phosphate  (cytosol)

3. Protein-N(pai)-phosphohistidine:sugar N(pai)-phosphotransferase, EC 2.7.1.69
   H+ + D-Fructose + Protein N-pros-phosphohistidine => D-fructose-1-phosphate + Protein histidine  (cytosol)

4. ATP:D-fructose-1-phosphate 6-phosphotransferase, EC 2.7.1.56
   ATP + D-fructose-1-phosphate => ADP + D-fructose-1,6-bisphosphate  (cytosol)

5. D-Fructose 1-phosphate D-glyceraldehyde-3-phosphate-lyase, EC 4.1.2.13
   D-fructose-1-phosphate => Glycerone-phosphate + D-Glyceraldehyde  (cytosol)